Raffinose/Stachyose /Exchange in an organism or community that the file does not name
Subsystem of iBif452 (opencobra/cobratoolbox), a genome-scale metabolic model of an organism or community that the file does not name. It holds 2 reactions.

Boundary reactions, extracellular space, closed by default: Raffinose_C18H32O16; Stachyose_C24H42O21.